Lipopolysaccharide Biosynthesis / Recycling in Moraxella ovis
Subsystem of KBase model GCF_001636015.1, a genome-scale metabolic model of Moraxella ovis. It holds 10 reactions.
The model file names no subsystems; reactions are grouped by the subsystem or pathway that their identifiers have in BiGG, VMH, KEGG or MetaCyc, so a group may be only a fragment of its pathway.

1. LPS heptose kinase I (LPS core synthesis)
   ATP + heptosyl-heptosyl-kdo2-lipidA → ADP + 4 H+ + phospho-heptosyl-heptosyl-kdo2-lipidA  (cytosol)

2. heptosyltransferase III (LPS core synthesis)
   ADP-L-glycero-D-manno-heptose + phospho-heptosyl-heptosyl-kdo2-lipidA → ADP + heptosyl-phospho-heptosyl-heptosyl-kdo2-lipidA  (cytosol)

3. LPS heptose kinase II (LPS core synthesis)
   ATP + heptosyl-phospho-heptosyl-heptosyl-kdo2-lipidA → ADP + H+ + phospho-heptosyl-phospho-heptosyl-heptosyl-kdo2-lipidA  (cytosol)

4. 3-deoxy-D-manno-octulosonic acid transferase III (LPS core biosynthesis)
   CMP-KDO + phospho-heptosyl-phospho-heptosyl-heptosyl-kdo2-lipidA → CMP + H+ + kdo-phospho-heptosyl-phospho-heptosyl-heptosyl-kdo2-lipidA  (cytosol)

5. rhamnosyltransferase I (LPS core biosynthesis)
   4 H+ + dTDP-rhamnose + kdo-phospho-heptosyl-phospho-heptosyl-heptosyl-kdo2-lipidA → dTDP + inner core oligosaccharide lipid A  (cytosol)

6. glucosyltransferase I (LPS core synthesis)
   UDP-glucose + inner core oligosaccharide lipid A → UDP + 4 H+ + glucosyl-inner core oligosaccharide lipid A  (cytosol)

7. galactosyltransferase I (LPS core synthesis)
   UDP-glucose + glucosyl-inner core oligosaccharide lipid A → UDP + galactosyl-glucosyl-inner core oligosaccharide lipid A  (cytosol)

8. glucosyltransferase II (LPS core synthesis)
   UDP-glucose + galactosyl-glucosyl-inner core oligosaccharide lipid A → UDP + glucosyl-galactosyl-glucosyl-inner core oligosaccharide lipid A  (cytosol)

9. glucosyltransferase III (LPS core synthesis)
   UDP-glucose + glucosyl-galactosyl-glucosyl-inner core oligosaccharide lipid A → UDP + glucosyl-glucosyl-galactosyl-glucosyl-inner core oligosaccharide lipid A  (cytosol)

10. heptosyltransferase IV (LPS core synthesis)
   ADP-L-glycero-D-manno-heptose + glucosyl-glucosyl-galactosyl-glucosyl-inner core oligosaccharide lipid A → ADP + core oligosaccharide lipid A  (cytosol)